One subsystem of Path2Models BMID000000141441, a genome-scale metabolic model of Lactobacillus plantarum (strain ST-III): 41 reactions and 53 genes.
The model assigns no subsystems; reactions are grouped by the KEGG pathway of their KEGG reaction, so a group may be only a fragment of its pathway. Arrows are two-way because the pipeline did not curate directions.

1. D-fructose-1,6-bisphosphate D-glyceraldehyde-3-phosphate-lyase (glycerone-phosphate-forming), EC 4.1.2.13
   D-fructofuranose 1,6-bisphosphate(4-) ⇌ D-glyceraldehyde 3-phosphate + glycerone phosphate  (intracellular)
   Genes: LPST_C0275

2. D-glyceraldehyde-3-phosphate:NAD+ oxidoreductase (phosphorylating), EC 1.2.1.12, 1.2.1.13, 1.2.1.59
   H(+) + NADH(2-) + 3-phosphonato-D-glyceroyl phosphate(4-) ⇌ D-glyceraldehyde 3-phosphate + NAD(+) + phosphate  (intracellular)
   Genes: LPST_C0614

3. D-glyceraldehyde-3-phosphate aldose-ketose-isomerase, EC 5.3.1.1
   glycerone phosphate ⇌ D-glyceraldehyde 3-phosphate  (intracellular)
   Genes: LPST_C0616

4. D-glyceraldehyde-3-phosphate:NADP+ oxidoreductase (phosphorylating), EC 1.2.1.13, 1.2.1.59
   H(+) + 3-phosphonato-D-glyceroyl phosphate(4-) + NADPH ⇌ NADP(+) + D-glyceraldehyde 3-phosphate + phosphate  (intracellular)
   Genes: LPST_C0614

5. Ethanol:NADP+ oxidoreductase, EC 1.1.1.1, 1.1.1.184, 1.1.1.191, 1.1.1.2, 1.1.1.21, 1.1.1.215, 1.1.1.263, 1.1.1.265, 1.1.1.283, 1.1.1.71, 1.1.1.72, 1.1.1.79, 1.1.1.91
   H(+) + NADPH + acetaldehyde ⇌ ethanol + NADP(+)  (intracellular)
   Genes: LPST_C2992

6. ethanol:NAD+ oxidoreductase, EC 1.1.1.1, 1.1.1.6, 1.1.1.71, 1.1.1.78
   H(+) + NADH(2-) + acetaldehyde ⇌ ethanol + NAD(+)  (intracellular)
   Genes: LPST_C2992

7. ethanol:cytochrome c oxidoreductase, EC 1.1.2.8
   2 H(+) + 2 ferrocytochrome c + acetaldehyde ⇌ 2 ferricytochrome c + ethanol  (intracellular)
   Genes: LPST_C2992

8. ethanol:cytochrome c oxidoreductase, EC 1.1.2.7
   2 H(+) + 2 a reduced cytochrome cL + acetaldehyde ⇌ ethanol + 2 Cytochrome cL  (intracellular)
   Genes: LPST_C2992

9. (S)-Lactate:NAD+ oxidoreductase, EC 1.1.1.27
   H(+) + NADH(2-) + pyruvate ⇌ (S)-lactate + NAD(+)  (intracellular)
   Genes: LPST_C0295 or LPST_C0446 or LPST_C0882 or LPST_C1010 or LPST_C1952

10. enzyme N6-(dihydrolipoyl)lysine:NAD+ oxidoreductase, EC 1.8.1.4
   H(+) + NADH(2-) + Enzyme N6-(lipoyl)lysine ⇌ dihydrolipoylprotein + NAD(+)  (intracellular)
   Genes: LPST_C1775 or LPST_C1776 or LPST_C1777 or LPST_C1778

11. acetyl-CoA:enzyme N6-(dihydrolipoyl)lysine S-acetyltransferase, EC 2.3.1.12
   dihydrolipoylprotein + acetyl-CoA(4-) ⇌ CoA + [Dihydrolipoyllysine-residue acetyltransferase] S-acetyldihydrolipoyllysine  (intracellular)
   Genes: LPST_C1776 or LPST_C1775 or LPST_C1777 or LPST_C1778

12. R03270, EC 1.2.4.1
   H(+) + [Dihydrolipoyllysine-residue acetyltransferase] S-acetyldihydrolipoyllysine + Thiamine diphosphate ⇌ 2-Hydroxyethyl-ThPP + Enzyme N6-(lipoyl)lysine  (intracellular)
   Genes: LPST_C1777 or LPST_C1778 or LPST_C1775 or LPST_C1776

13. pyruvate:thiamin diphosphate acetaldehydetransferase (decarboxylating), EC 1.2.4.1, 2.2.1.6, 4.1.1.1
   H(+) + H(+) + pyruvate + Thiamine diphosphate ⇌ CO(2) + 2-Hydroxyethyl-ThPP  (intracellular)
   Genes: LPST_C1777 or LPST_C1778 or LPST_C0807 or LPST_C1775 or LPST_C1776

14. ATP:oxaloacetate carboxy-lyase (transphosphorylating;phosphoenolpyruvate-forming), EC 4.1.1.49
   CO(2) + ADP + phosphoenolpyruvate ⇌ ATP + oxaloacetate  (intracellular)
   Genes: LPST_C2797

15. GTP:oxaloacetate carboxy-lyase (adding GTP;phosphoenolpyruvate-forming), EC 4.1.1.32
   H(+) + oxaloacetate + GTP ⇌ CO(2) + GDP(2-) + phosphoenolpyruvate  (intracellular)
   Genes: LPST_C2797

16. pyruvate:ferredoxin 2-oxidoreductase (CoA-acetylating), EC 1.2.7.-, 1.2.7.1
   H(+) + CO(2) + reduced ferredoxin + acetyl-CoA(4-) ⇌ CoA + oxidized ferredoxin + pyruvate  (intracellular)
   Genes: LPST_C1775 or LPST_C1776 or LPST_C1777 or LPST_C1778 or LPST_C2137 or LPST_C2728

17. ATP:pyruvate 2-O-phosphotransferase, EC 2.7.1.40
   pyruvate + ATP ⇌ H(+) + ADP + phosphoenolpyruvate  (intracellular)
   Genes: LPST_C1523 or LPST_C0196 or LPST_C1535

18. 2-phospho-D-glycerate hydro-lyase (phosphoenolpyruvate-forming), EC 4.2.1.11
   H2O + phosphoenolpyruvate ⇌ 2-phospho-D-glycerate  (intracellular)
   Genes: LPST_C0617 or LPST_C1543

19. 2-Phospho-D-glycerate 2,3-phosphomutase, EC 5.4.2.1, 5.4.2.4
   3-phospho-D-glycerate ⇌ 2-phospho-D-glycerate  (intracellular)
   Genes: LPST_C0167 or LPST_C0499 or LPST_C0706 or LPST_C0707 or LPST_C0782 or LPST_C1429 or LPST_C1789 or LPST_C2290 or LPST_C2354 or LPST_C2606

20. ITP:oxaloacetate carboxy-lyase (adding ITP; phosphoenolpyruvate-forming), EC 4.1.1.32, 4.1.1.49
   H(+) + CO(2) + phosphoenolpyruvate + IDP ⇌ ITP(3-) + oxaloacetate  (intracellular)
   Genes: LPST_C2797

21. ATP:D-fructose-6-phosphate 1-phosphotransferase, EC 2.7.1.11
   H(+) + D-fructofuranose 1,6-bisphosphate(4-) + ADP ⇌ ATP + beta-D-fructofuranose 6-phosphate(2-)  (intracellular)
   Genes: LPST_C1524

22. alpha-D-Glucose 6-phosphate ketol-isomerase, EC 5.3.1.9
   beta-D-fructofuranose 6-phosphate(2-) ⇌ alpha-D-glucose 6-phosphate(2-)  (intracellular)
   Genes: LPST_C2061

23. Protein-N(pai)-phosphohistidine:sugar N(pai)-phosphotransferase, EC 2.7.1.69
   2 H(+) + alpha-D-glucose 6-phosphate(2-) + Protein histidine ⇌ D-glucopyranose + Protein N(pi)-phospho-L-histidine  (intracellular)
   Genes: LPST_C0691 or LPST_C2475

24. Protein-N(pai)-phosphohistidine:sugar N(pai)-phosphotransferase, EC 2.7.1.69
   2 H(+) + arbutin 6-phosphate + Protein histidine ⇌ hydroquinone O-beta-D-glucopyranoside + Protein N(pi)-phospho-L-histidine  (intracellular)
   Genes: LPST_C0691 or LPST_C2475

25. Protein-N(pai)-phosphohistidine:sugar N(pai)-phosphotransferase, EC 2.7.1.69
   2 H(+) + salicin-6-phosphate + Protein histidine ⇌ salicin + Protein N(pi)-phospho-L-histidine  (intracellular)
   Genes: LPST_C0691 or LPST_C2475

26. alpha-D-Glucose 1-phosphate 1,6-phosphomutase, EC 5.4.2.10, 5.4.2.2, 5.4.2.5, 5.4.2.6, 5.4.2.8
   alpha-D-glucose 6-phosphate(2-) ⇌ alpha-D-glucose 1-phosphate(2-)  (intracellular)
   Genes: LPST_C0594

27. alpha-D-Glucose 6-phosphate ketol-isomerase, EC 5.1.3.15, 5.3.1.9
   alpha-D-glucose 6-phosphate(2-) ⇌ beta-D-glucose 6-phosphate(2-)  (intracellular)
   Genes: LPST_C2061

28. D-glucose-6-phosphate aldose-ketose-isomerase, EC 5.3.1.9
   beta-D-fructofuranose 6-phosphate(2-) ⇌ beta-D-glucose 6-phosphate(2-)  (intracellular)
   Genes: LPST_C2061

29. ATP:beta-D-glucose 6-phosphotransferase, EC 2.7.1.1, 2.7.1.2
   H(+) + beta-D-glucose 6-phosphate(2-) + ADP ⇌ beta-D-glucose + ATP  (intracellular)
   Genes: LPST_C1243

30. D-glucose 1-epimerase, EC 5.1.3.3
   beta-D-glucose ⇌ alpha-D-glucose  (intracellular)
   Genes: LPST_C0647 or LPST_C1384 or LPST_C2857

31. ATP:alpha-D-glucose 6-phosphotransferase, EC 2.7.1.1, 2.7.1.2
   H(+) + alpha-D-glucose 6-phosphate(2-) + ADP ⇌ ATP + alpha-D-glucose  (intracellular)
   Genes: LPST_C1243

32. alpha-D-Glucose 6-phosphate phosphohydrolase, EC 3.1.3.9
   H2O + alpha-D-glucose 6-phosphate(2-) ⇌ phosphate + alpha-D-glucose  (intracellular)
   Genes: LPST_C1243

33. Polyphosphate:D-glucose 6-phosphotransferase, EC 2.7.1.63
   an oligophosphate + alpha-D-glucose ⇌ an oligophosphate + alpha-D-glucose 6-phosphate(2-)  (intracellular)
   Genes: LPST_C1243

34. Polyphosphate:D-glucose 6-phosphotransferase, EC 2.7.1.63
   beta-D-glucose + an oligophosphate ⇌ an oligophosphate + beta-D-glucose 6-phosphate(2-)  (intracellular)
   Genes: LPST_C1243

35. Arbutin 6-phosphate glucohydrolase, EC 3.2.1.86
   H2O + arbutin 6-phosphate ⇌ hydroquinone + beta-D-glucose 6-phosphate(2-)  (intracellular)
   Genes: LPST_C0367 or LPST_C0712 or LPST_C1124 or LPST_C2283 or LPST_C2284 or LPST_C2478 or LPST_C2580 or LPST_C2874 or LPST_C2877 or LPST_C2878 or LPST_C2961

36. Salicin 6-phosphate glucohydrolase, EC 3.2.1.86
   H2O + salicin-6-phosphate ⇌ salicyl alcohol + beta-D-glucose 6-phosphate(2-)  (intracellular)
   Genes: LPST_C0367 or LPST_C0712 or LPST_C1124 or LPST_C2283 or LPST_C2284 or LPST_C2478 or LPST_C2580 or LPST_C2874 or LPST_C2877 or LPST_C2878 or LPST_C2961

37. ADP:D-glucose 6-phosphotransferase, EC 2.7.1.147
   H(+) + AMP + beta-D-glucose 6-phosphate(2-) ⇌ beta-D-glucose + ADP  (intracellular)
   Genes: LPST_C1243

38. ADP:D-glucose 6-phosphotransferase, EC 2.7.1.147
   H(+) + AMP + alpha-D-glucose 6-phosphate(2-) ⇌ ADP + alpha-D-glucose  (intracellular)
   Genes: LPST_C1243

39. D-Fructose-1,6-bisphosphate 1-phosphohydrolase, EC 3.1.3.11
   H2O + D-fructofuranose 1,6-bisphosphate(4-) ⇌ beta-D-fructofuranose 6-phosphate(2-) + phosphate  (intracellular)
   Genes: LPST_C1524

40. ADP:D-fructose-6-phosphate 1-phosphotransferase, EC 2.7.1.146
   H(+) + AMP + D-fructofuranose 1,6-bisphosphate(4-) ⇌ ADP + beta-D-fructofuranose 6-phosphate(2-)  (intracellular)
   Genes: LPST_C1524

41. ATP:3-phospho-D-glycerate 1-phosphotransferase, EC 2.7.2.3
   3-phosphonato-D-glyceroyl phosphate(4-) + ADP ⇌ 3-phospho-D-glycerate + ATP  (intracellular)
   Genes: LPST_C0615

Genes: LPST_C0275, LPST_C2992, LPST_C1777, LPST_C1778, LPST_C0807, LPST_C1775, LPST_C1776, LPST_C0295, LPST_C0446, LPST_C0882, LPST_C1010, LPST_C1952, LPST_C1523, LPST_C0196, LPST_C1535, LPST_C0617, LPST_C1543, LPST_C0167, LPST_C0499, LPST_C0706, LPST_C0707, LPST_C0782, LPST_C1429, LPST_C1789, LPST_C2290, LPST_C2354, LPST_C2606, LPST_C0614, LPST_C0616, LPST_C1524, LPST_C0691, LPST_C2475, LPST_C2061, LPST_C0594, LPST_C1243, LPST_C0647, LPST_C1384, LPST_C2857, LPST_C0615, LPST_C0367, LPST_C0712, LPST_C1124, LPST_C2283, LPST_C2284, LPST_C2478, LPST_C2580, LPST_C2874, LPST_C2877, LPST_C2878, LPST_C2961, LPST_C2797, LPST_C2137, LPST_C2728

Subsystem: Glycolysis / Gluconeogenesis